Steroid biosynthesis in Lactiplantibacillus fabifermentans T30PCM01
Subsystem of Lactobacillus fabifermentans T30PCM01 (Tjmoutinho/Lactobacillus), a genome-scale metabolic model of Lactiplantibacillus fabifermentans T30PCM01. It holds 4 reactions and 1 gene.
The model file names no subsystems; reactions are grouped by the subsystem or pathway that their identifiers have in BiGG, VMH, KEGG or MetaCyc, so a group may be only a fragment of its pathway.

1. rxn07312, EC 2.1.1.41
   S-Adenosyl-L-methionine + Cycloartenol <=> S-Adenosyl-homocysteine + H+ + 24-Methylenecycloartanol  (cytosol)
   Genes: 1400520_._3_._peg_._1591

2. S-Adenosyl-L-methionine:zymosterol C-methyltransferase, EC 2.1.1.41
   S-Adenosyl-L-methionine + Zymosterol <=> S-Adenosyl-homocysteine + H+ + Fecosterol  (cytosol)
   Genes: 1400520_._3_._peg_._1591

3. (S)-2,3-Epoxysqualene mutase (cyclizing, lanosterol-forming), EC 5.4.99.7
   Lanosterol => Squalene 2,3-oxide  (cytosol)

4. squalene,NADPH:oxygen oxidoreductase (2,3-epoxidizing), EC 1.14.13.132, 1.14.99.7
   H2O + NADP + Squalene 2,3-oxide => NADPH + O2 + H+ + Supraene  (cytosol)